A KEGG organism pathway
Organism: Aeromonas hydrophila AL06-06 (Prokaryotes > Bacteria > other Gammaproteobacteria > Aeromonas)
Projected from a reference pathway through KEGG orthologs, so not all of it need apply to this organism.

Reaction sequence 1
(1) 3-Phospho-D-glycerate => 3-Phosphonooxypyruvate. 3-Phospho-D-glycerate + NAD+ <=> 3-Phosphonooxypyruvate + NADH + H+ (R01513, EC 1.1.1.95). Catalysed by D-3-phosphoglycerate dehydrogenase / 2-oxoglutarate reductase: RY45_14360, RY45_17295.
(2) 3-Phosphonooxypyruvate => O-Phospho-L-serine. O-Phospho-L-serine + 2-Oxoglutarate <=> 3-Phosphonooxypyruvate + L-Glutamate (R04173, EC 2.6.1.52). Catalysed by phosphoserine aminotransferase: RY45_12780.
(3) O-Phospho-L-serine => L-Serine. O-Phospho-L-serine + H2O <=> L-Serine + Orthophosphate (R00582, EC 3.1.3.3). Catalysed by phosphoserine phosphatase: RY45_18860.

Reaction sequence 2 (genes listed for only part of it)
(1) Glycine => L-Serine. 5,10-Methylenetetrahydrofolate + Glycine + H2O <=> Tetrahydrofolate + L-Serine (R00945, EC 2.1.2.1). Catalysed by glycine hydroxymethyltransferase: glyA (RY45_17200).
(2) L-Serine => Hydroxypyruvate. Reaction R00588. No gene is listed for this step.
(3) Hydroxypyruvate => D-Glycerate. D-Glycerate + NAD+ <=> Hydroxypyruvate + NADH + H+ (R01388, EC 1.1.1.29). Catalysed by glycerate dehydrogenase: RY45_16655.
(4) D-Glycerate => 2-Phospho-D-glycerate. Reaction R08572. No gene is listed for this step.
(5) 2-Phospho-D-glycerate <=> Phosphoenolpyruvate. 2-Phospho-D-glycerate <=> Phosphoenolpyruvate + H2O (R00658, EC 4.2.1.11). Catalysed by enolase 1/2/3: eno (RY45_04605).
(6) Phosphoenolpyruvate => Oxaloacetate. Orthophosphate + Oxaloacetate <=> H2O + Phosphoenolpyruvate + CO2 (R00345, EC 4.1.1.31). Catalysed by phosphoenolpyruvate carboxylase: RY45_03395.
(7) Oxaloacetate => (S)-Malate. (S)-Malate + NAD+ <=> Oxaloacetate + NADH + H+ (R00342, EC 1.1.1.37). Catalysed by malate dehydrogenase: RY45_03740.
(8) (S)-Malate => L-Malyl-CoA. Reaction R01256. No gene is listed for this step.
(9) L-Malyl-CoA => Glyoxylate. Reaction R00473. No gene is listed for this step.
(10) Glyoxylate => Glycine. Reaction R00588. No gene is listed for this step.

Reaction sequence 3 (genes listed for only part of it)
(1) Formaldehyde => Glycerone. Reaction R01440. No gene is listed for this step.
(2) Glycerone => Glycerone phosphate. Reaction R01011. No gene is listed for this step.
(3) Glycerone phosphate <=> D-Fructose 1,6-bisphosphate. D-Fructose 1,6-bisphosphate <=> Glycerone phosphate + D-Glyceraldehyde 3-phosphate (R01068, EC 4.1.2.13). Catalysed by fructose-bisphosphate aldolase, class II: RY45_04410.
(4) D-Fructose 1,6-bisphosphate => D-Fructose 6-phosphate. D-Fructose 1,6-bisphosphate + H2O <=> D-Fructose 6-phosphate + Orthophosphate (R00762, EC 3.1.3.11). Catalysed by fructose-1,6-bisphosphatase II: RY45_02640; fructose-1,6-bisphosphatase I: RY45_12660.

Further reactions
  Acetate <=> Acetyl phosphate. ATP + Acetate <=> ADP + Acetyl phosphate (R00315, EC 2.7.2.1). Catalysed by acetate kinase: RY45_18415, RY45_04950.
  Acetyl phosphate <=> Acetyl-CoA. Acetyl-CoA + Orthophosphate <=> CoA + Acetyl phosphate (R00230, EC 2.3.1.8). Catalysed by phosphate acetyltransferase: RY45_04945.
  Acetate <=> Acetyl-CoA. ATP + Acetate + CoA <=> AMP + Diphosphate + Acetyl-CoA (R00235, EC 6.2.1.1). Catalysed by acetyl-CoA synthetase: RY45_17245.
  (2R)-3-Sulfolactate => 3-Sulfopyruvate. (2R)-3-Sulfolactate + NAD+ <=> 3-Sulfopyruvate + NADH + H+ (R07136, EC 1.1.1.37). Catalysed by malate dehydrogenase: RY45_03740.
  D-Fructose 6-phosphate => D-Fructose 1,6-bisphosphate. ATP + D-Fructose 6-phosphate <=> ADP + D-Fructose 1,6-bisphosphate (R00756, EC 2.7.1.11). Catalysed by 6-phosphofructokinase 1: RY45_10950.
  L-Serine => 5,10-Methylenetetrahydromethanopterin. L-Serine + 5,6,7,8-Tetrahydromethanopterin <=> 5,10-Methylenetetrahydromethanopterin + Glycine + H2O (R09099, EC 2.1.2.1). Catalysed by glycine hydroxymethyltransferase: glyA.
  2-Phospho-D-glycerate <=> 3-Phospho-D-glycerate (R01518, EC 5.4.2.12). Catalysed by 2,3-bisphosphoglycerate-independent phosphoglycerate mutase: RY45_01760.
  Formate => CO2. Formate + NAD+ <=> H+ + CO2 + NADH (R00519, EC 1.17.1.9). Catalysed by formate dehydrogenase major subunit: RY45_15815; formate dehydrogenase iron-sulfur subunit: RY45_15810; formate dehydrogenase subunit gamma: RY45_15805.
  CO2 => Formate. CO2 + Hydrogen <=> Formate (R12754, EC 1.17.98.5). Catalysed by formate dehydrogenase (hydrogenase) / hydrogen-dependent carbon dioxide reductase: RY45_12960, RY45_12965.
  Pyruvate => Phosphoenolpyruvate. ATP + Pyruvate + H2O <=> AMP + Phosphoenolpyruvate + Orthophosphate (R00199, EC 2.7.9.2). Catalysed by pyruvate, water dikinase: RY45_14145.
  S-(Hydroxymethyl)glutathione => S-Formylglutathione. S-(Hydroxymethyl)glutathione + NAD+ <=> S-Formylglutathione + NADH + H+ (R06983, EC 1.1.1.284). Catalysed by S-(hydroxymethyl)glutathione dehydrogenase / alcohol dehydrogenase: RY45_01355.
  S-Formylglutathione => Formate. S-Formylglutathione + H2O <=> Formate + Glutathione (R00527, EC 3.1.2.12). Catalysed by S-formylglutathione hydrolase: RY45_01350.
  Trimethylamine N-oxide => Trimethylamine. Trimethylamine + 2 Ferricytochrome c + H2O <=> Trimethylamine N-oxide + 2 Ferrocytochrome c + 2 H+ (R02560, EC 1.7.2.3). Catalysed by trimethylamine-N-oxide reductase (cytochrome c): RY45_21135.

Other genes on the map
  RY45_21130: cytochrome C [K03532]
  RY45_17215: molecular chaperone TorD [K03533]

Compounds on the reference map, across all species
CO2; Pyruvate; Acetyl-CoA; Acetate; Oxaloacetate; Glycine; Glyoxylate; Formate; L-Serine; Formaldehyde; Phosphoenolpyruvate; L-Tyrosine; D-Fructose 6-phosphate; Tetrahydrofolate; Glycerone phosphate; D-Glyceraldehyde 3-phosphate; Methanol; 5,10-Methylenetetrahydrofolate; (S)-Malate; Hydroxypyruvate; Glycerone; 3-Phospho-D-glycerate; D-Ribulose 5-phosphate; Methylamine; Acetyl phosphate; D-Xylulose 5-phosphate; CO; D-Glycerate; 2-Oxoadipate; D-Fructose 1,6-bisphosphate; Tyramine; Dimethylamine; Trimethylamine; Sulfoacetaldehyde; 2-Phospho-D-glycerate; Methanofuran; Coenzyme F420; Formylmethanofuran; O-Phospho-L-serine; S-Formylglutathione; N-Methyl-L-glutamate; Reduced coenzyme F420; Trimethylamine N-oxide; 5,6,7,8-Tetrahydromethanopterin; 5-Formyl-5,6,7,8-tetrahydromethanopterin; Methane; 3-Phosphonooxypyruvate; Coenzyme M; 2-(Methylthio)ethanesulfonate; 5,10-Methenyltetrahydromethanopterin; L-Malyl-CoA; 5,10-Methylenetetrahydromethanopterin; 5-Methyl-5,6,7,8-tetrahydromethanopterin; Coenzyme B; 5-Amino-6-(1-D-ribitylamino)uracil; Coenzyme M 7-mercaptoheptanoylthreonine-phosphate heterodisulfide; 3-Sulfopyruvate; D-arabino-Hex-3-ulose 6-phosphate; (2R)-O-Phospho-3-sulfolactate; (2R)-3-Sulfolactate; S-(Hydroxymethyl)glutathione; (R)-(Homo)2-citrate; 2-Oxopimelate; 2-Oxosuberate; 7-Oxoheptanoic acid; 7-Mercaptoheptanoic acid; 7-Mercaptoheptanoylthreonine; (-)-threo-Iso(homo)2-citrate; (R)-(Homo)3-citrate; (-)-threo-Iso(homo)3-citrate; 5-Methyl-H4SPT; Tetrahydrosarcinapterin; Coenzyme F420-3; Coenzyme F420-1; Coenzyme F420-0; 7,8-Didemethyl-8-hydroxy-5-deazariboflavin; (2S)-Lactyl-2-diphospho-5'-guanosine; (2S)-2-Phospholactate; cis-(Homo)2-aconitate; cis-(Homo)3-aconitate; gamma-Glutamyltyramine; (5-Formylfuran-3-yl)methyl phosphate; [5-(Aminomethyl)furan-3-yl]methyl phosphate; [5-(Aminomethyl)furan-3-yl]methyl diphosphate; (4-{4-[2-(gamma-L-Glutamylamino)ethyl]phenoxymethyl}furan-2-yl)methanamine; 5-Amino-5-(4-hydroxybenzyl)-6-(D-ribitylimino)-5,6-dihydrouracil; Dehydro coenzyme F420-0; Enolpyruvoyl-2-diphospho-5'-guanosine

The pathway described above: Methane metabolism - Aeromonas hydrophila AL06-06
KEGG pathway ahh00680
Class: Metabolism > Energy metabolism

Methane is metabolized principally by methanotrophs and methanogens in the global carbon cycle. Methanotrophs consume methane as the only source of carbon, while methanogens produce methane as a metabolic byproduct. Methylotrophs, which are microorganisms that can obtain energy for growth by oxidizing one-carbon compounds, such as methanol and methane, are situated between methanotrophs and methanogens. Methanogens can obtain energy for growth by converting a limited number of substrates to methane under anaerobic conditions. Three types of methanogenic pathways are known: CO2 to methane, methanol to methane, and acetate to methane. Methanogens use 2-mercaptoethanesulfonate (CoM; coenzyme M) as the terminal methyl carrier in methanogenesis and have four enzymes for CoM biosynthesis. Coenzyme B-Coenzyme M heterodisulfide reductase (Hdr), requiring for the final reaction steps of methanogenic pathway, is divided into two types: cytoplasmic HdrABC in most methanogens and membrane-bound HdrED in Methanosarcina species. In methanotrophs and methyltrophs methane is oxidized to form formaldehyde, which is at the diverging point for further oxidation to CO2 for energy source and assimilation for biosynthesis. There are three pathways that convert formaldehyde to C2 or C3 compounds: serine pathway, ribulose monophosphate pathway, and xylulose monophosphate pathway. The first two pathways are found in prokaryotes and the third is found in yeast. As a special case of methylotrophs, various amines can be used as carbon sources in trimethylamine metabolism.

Modules complete in this genome
  Serine biosynthesis, glycerate-3P => serine (M00020)

Related pathways
  Glycolysis / Gluconeogenesis; Pentose phosphate pathway; Glycine, serine and threonine metabolism; Lysine biosynthesis; Glyoxylate and dicarboxylate metabolism; Other carbon fixation pathways; Riboflavin metabolism; Folate biosynthesis; Nitrogen metabolism; Sulfur metabolism
